Purine metabolism in Saccharomyces cerevisiae
Subsystem of Saccharomyces cerevisiae-O-971.673428820528 (SandraCastilloPriego/CarveFungi), a genome-scale metabolic model of Saccharomyces cerevisiae. It holds 57 reactions and 43 genes.
The model file names no subsystems; reactions are grouped by the subsystem or pathway that their identifiers have in BiGG, VMH, KEGG or MetaCyc, so a group may be only a fragment of its pathway.

- 2'-deoxyadenosine + phosphate → 2-deoxy-alpha-D-ribose 1-phosphate(2-) + adenine in the cytosol. Deoxyadenosine:orthophosphate ribosyltransferase (2.4.2.1), encoded by NP_013310.1.
- adenine + 5-O-phosphonato-alpha-D-ribofuranosyl diphosphate(5-) → AMP(2-) + diphosphate(3-) in the cytosol. AMP:diphosphate phospho-D-ribosyltransferase (2.4.2.7|2.4.2.8), encoded by NP_010687.3 or NP_012667.1 or NP_013690.1 or NP_010729.3.
- adenosine + ATP(4-) ⇌ ADP(3-) + AMP(2-) + H+ in the cytosol. ATP:adenosine 5'-phosphotransferase (2.7.1.20|2.7.1.74), encoded by NP_012639.1.
- ADP(3-) + 2 H+ + reduced thioredoxin → dADP(3-) + H2O + oxidized thioredoxin in the cytosol. 2'-Deoxyadenosine 5'-diphosphate:oxidized-thioredoxin 2'-oxidoreductase (1.17.4.1), encoded by NP_012198.3 or NP_010993.1.
- dADP(3-) + H+ + phosphonatoenolpyruvate → dATP(4-) + pyruvate in the cytosol. dATP:pyruvate 2-O-phosphotransferase (2.7.1.40), encoded by NP_014992.3 or NP_009362.1.
- ATP(4-) + dADP(3-) → ADP(3-) + dATP(4-) in the cytosol. ATP:dADP phosphotransferase (2.7.4.6), encoded by NP_012856.1.
- ADP(3-) [cytosol] + ATP(4-) [mitochondrion] + H+ [mitochondrion] → ADP(3-) [mitochondrion] + ATP(4-) [cytosol] + H+ [mitochondrion]. ATP:ADP phosphotransferase (2.7.4.6), encoded by NP_012856.1.
- 5'-adenylyl sulfate(2-) + ATP(4-) → ADP(3-) + H+ + 3'-phosphonato-5'-adenylyl sulfate(4-) in the cytosol. ATP:adenylylsulfate 3'-phosphotransferase (2.7.1.25), no gene assigned.
- ADP(3-) + H2O → AMP(2-) + H+ + phosphate in the cytosol. ADP phosphohydrolase (3.6.1.5), no gene assigned.
- AMP(2-) + ATP(4-) → 2 ADP(3-) in the cytosol. ATP:AMP phosphotransferase (2.7.4.3), encoded by NP_011097.3 or NP_010115.1 or NP_012603.1 or NP_010512.1.
- AMP(2-) + H+ + H2O → ammonium + IMP(2-) in the cytosol. AMP aminohydrolase (3.5.4.6|3.5.4.17), encoded by NP_009843.3 or NP_013677.1.
- H2O + IMP(2-) + NAD(1-) → H+ + NADH(2-) + 5'-xanthylate(2-) in the cytosol. IMP:NAD+ oxidoreductase (1.1.1.205), encoded by NP_013656.1 or NP_013536.3 or NP_012088.3.
- ATP(4-) + ammonium + 5'-xanthylate(2-) → AMP(2-) + GMP(2-) + 2 H+ + diphosphate(3-) in the cytosol. Xanthosine-5'-phosphate:ammonia ligase (AMP-forming) (6.3.5.2), encoded by NP_013944.1.
- N(6)-(1,2-dicarboxylatoethyl)-AMP(4-) ⇌ AMP(2-) + fumarate(2-) in the cytosol. N6-(1.2-dicarboxyethyl)AMP AMP-lyase (fumarate-forming) (4.3.2.2), encoded by NP_013463.1.
- (S)-2-[5-Amino-1-(5-phospho-D-ribosyl)imidazole-4-carboxamido]succinate ⇌ 5-amino-1-(5-phospho-D-ribosyl)imidazole-4-carboxamide(2-) + fumarate(2-) in the cytosol. 1-(5'-Phosphoribosyl)-5-amino-4-(N-succinocarboxamide)-imidazole AMP-lyase (4.3.2.2), encoded by NP_013463.1.
- 10-formyltetrahydrofolate(2-) + 5-amino-1-(5-phospho-D-ribosyl)imidazole-4-carboxamide(2-) ⇌ 5-formamido-1-(5-phospho-D-ribosyl)imidazole-4-carboxamide(2-) + (6S)-5,6,7,8-tetrahydrofolate in the cytosol. 10-Formyltetrahydrofolate:5'-phosphoribosyl-5-amino-4-imidazolecarboxamide formyltransferase (2.1.2.3), encoded by NP_013839.1 or NP_013128.1.
- 5-formamido-1-(5-phospho-D-ribosyl)imidazole-4-carboxamide(2-) ⇌ H2O + IMP(2-) in the cytosol. IMP 1,2-hydrolase (decyclizing) (2.1.2.3|3.5.4.10), encoded by NP_013839.1 or NP_013128.1.
- H2O + IMP(2-) → inosine + phosphate in the cytosol. inosine 5'-monophosphate phosphohydrolase (3.1.3.5) (EC 3.1.3.99), encoded by NP_013652.1.
- L-aspartate + GTP(4-) + IMP(2-) → N(6)-(1,2-dicarboxylatoethyl)-AMP(4-) + GDP(3-) + 2 H+ + phosphate in the cytosol. IMP:L-aspartate ligase (GDP-forming) (6.3.4.4), encoded by NP_014179.1.
- GDP(3-) + 2 H+ + reduced thioredoxin → dGDP(3-) + H2O + oxidized thioredoxin in the cytosol. 2'-Deoxyguanosine 5'-diphosphate:oxidized-thioredoxin 2'-oxidoreductase (1.17.4.1), encoded by NP_012198.3 or NP_010993.1.
- dGDP(3-) + H+ + phosphonatoenolpyruvate → dGTP(4-) + pyruvate in the cytosol. dGTP:pyruvate 2-O-phosphotransferase (2.7.1.40), encoded by NP_014992.3 or NP_009362.1.
- ATP(4-) + dGDP(3-) → ADP(3-) + dGTP(4-) in the cytosol. ATP:dGDP phosphotransferase (2.7.4.6), encoded by NP_012856.1.
- dGDP(3-) + H2O → dGMP(2-) + H+ + phosphate in the cytosol. GDP phosphohydrolase (3.6.1.5|3.6.1.6|3.6.1.42), encoded by NP_010872.1.
- ATP(4-) + dGMP(2-) → ADP(3-) + dGDP(3-) in the cytosol. ATP:dGMP phosphotransferase (2.7.4.8|2.7.4.12), encoded by NP_010742.1.
- GDP(3-) + H+ + phosphonatoenolpyruvate → GTP(4-) + pyruvate in the cytosol. GTP:pyruvate 2-O-phosphotransferase (2.7.1.40), encoded by NP_014992.3 or NP_009362.1.
- ATP(4-) + GDP(3-) → ADP(3-) + GTP(4-) in the cytosol. ATP:GDP phosphotransferase (2.7.4.6), encoded by NP_012856.1.
- ATP(4-) + GMP(2-) → ADP(3-) + GDP(3-) in the cytosol. ATP:GMP phosphotransferase (2.7.4.8), encoded by NP_010742.1.
- ATP(4-) + H+ + sulfate ⇌ 5'-adenylyl sulfate(2-) + diphosphate(3-) in the cytosol. ATP:sulfate adenylyltransferase (2.7.7.4), encoded by NP_012543.3.
- 5'-adenylyl sulfate(2-) + ATP(4-) → P(1),P(4)-bis(5'-adenosyl) tetraphosphate(4-) + sulfate in the cytosol. APS:ATP adenylyltransferase (2.7.7.53), encoded by NP_011389.3 or NP_010819.1.
- P(1),P(4)-bis(5'-adenosyl) tetraphosphate(4-) + phosphate → ADP(3-) + ATP(4-) + H+ in the cytosol. ADP:ATP adenylyltransferase (2.7.7.53), encoded by NP_011389.3 or NP_010819.1.
- ATP(4-) + dAMP(2-) → ADP(3-) + dADP(3-) in the cytosol. ATP:dAMP phosphotransferase (2.7.4.3|2.7.4.11), encoded by NP_011097.3 or NP_010115.1 or NP_012603.1 or NP_010512.1.
- ATP(4-) + IDP(3-) → ADP(3-) + ITP(4-) in the cytosol. ATP:IDP phosphotransferase (2.7.4.6), encoded by NP_012856.1.
- H2O + ITP(4-) → H+ + IDP(3-) + phosphate in the cytosol. ITP phosphohydrolase (3.6.1.5), no gene assigned.
- 5-amino-1-(5-phosphonato-D-ribosyl)imidazol-3-ium + ATP(4-) + CO2 + H2O → 5-amino-1-(5-phosphonato-D-ribosyl)imidazolium-4-carboxylate(2-) + ADP(3-) + 2 H+ + phosphate in the cytosol. 1-(5-phospho-D-ribosyl)-5-amino-4-imidazolecarboxylate carboxy-lyase (4.1.1.21), encoded by NP_014771.3.
- 5-amino-1-(5-phosphonato-D-ribosyl)imidazol-3-ium + CO2 ⇌ 5-amino-1-(5-phosphonato-D-ribosyl)imidazolium-4-carboxylate(2-) + H+ in the cytosol. phosphoribosylaminoimidazole carboxylase (4.1.1.21), encoded by NP_014771.3.
- 5-amino-1-(5-phosphonato-D-ribosyl)imidazolium-4-carboxylate(2-) + L-aspartate + ATP(4-) → (S)-2-[5-Amino-1-(5-phospho-D-ribosyl)imidazole-4-carboxamido]succinate + ADP(3-) + 2 H+ + phosphate in the cytosol. 1-(5-Phosphoribosyl)-5-amino-4-carboxyimidazole:L-aspartate ligase (ADP-forming) (6.3.2.6), encoded by NP_009409.1.
- ATP(4-) → 3',5'-cyclic AMP(1-) + diphosphate(3-) in the cytosol. ATP diphosphate-lyase (cyclizing; 3'.5'-cyclic-AMP-forming) (4.6.1.1), no gene assigned.
- 3',5'-cyclic AMP(1-) + H2O → AMP(2-) + H+ in the cytosol. adenosine 3'.5'-phosphate 5'-nucleotidohydrolase (3.1.4.17|3.1.4.53), encoded by NP_015005.1.
- ATP(4-) + 2-formamido-N(1)-(5-phospho-D-ribosyl)acetamidine → ADP(3-) + 5-amino-1-(5-phosphonato-D-ribosyl)imidazol-3-ium + 2 H+ + phosphate in the cytosol. phosphoribosylformylglycinamidine cyclo-ligase (6.3.3.1), encoded by NP_011561.3.
- ATP(4-) + glycine zwitterion + 5-phospho-beta-D-ribosylaminium(1-) → ADP(3-) + N(1)-(5-phospho-D-ribosyl)glycinamide(1-) + H+ + phosphate in the cytosol. 5-Phospho-D-ribosylamine:glycine ligase (ADP-forming) (6.3.4.13), encoded by NP_011561.3.
- 10-formyltetrahydrofolate(2-) + N(1)-(5-phospho-D-ribosyl)glycinamide(1-) → N(2)-formyl-N(1)-(5-phospho-D-ribosyl)glycinamide(2-) + H+ + (6S)-5,6,7,8-tetrahydrofolate in the cytosol. 10-formyltetrahydrofolate:5'-phosphoribosylglycinamide formyltransferase (2.1.2.2), encoded by NP_010696.3.
- ATP(4-) + N(2)-formyl-N(1)-(5-phospho-D-ribosyl)glycinamide(2-) + L-glutamine zwitterion + H2O → ADP(3-) + 2-formamido-N(1)-(5-phospho-D-ribosyl)acetamidine + L-glutamate + phosphate in the cytosol. 5'-Phosphoribosylformylglycinamide:L-glutamine amido-ligase (ADP-forming) (6.3.5.3), encoded by NP_011575.1.
- ATP(4-) + L-glutamine zwitterion + H2O + 5'-xanthylate(2-) → AMP(2-) + L-glutamate + GMP(2-) + 2 H+ + diphosphate(3-) in the cytosol. Xanthosine-5'-phosphate:L-glutamine amido-ligase (AMP-forming) (6.3.5.2), encoded by NP_013944.1.
- P(1),P(4)-bis(5'-adenosyl) tetraphosphate(4-) + H2O → 2 ADP(3-) + 2 H+ in the cytosol. P1.P4-bis(5'-adenosyl)-tetraphosphate nucleotidebisphosphohydrolase (3.6.1.41) (EC 3.6.1.29), encoded by NP_014182.1.
- guanosine + phosphate → guanine + alpha-D-ribose 1-phosphate(2-) in the cytosol. guanosine:phosphate D-ribosyltransferase (2.4.2.1|2.4.2.15), encoded by NP_013310.1.
- guanine + 5-O-phosphonato-alpha-D-ribofuranosyl diphosphate(5-) → GMP(2-) + diphosphate(3-) in the cytosol. GMP:diphosphate 5-phospho-D-ribosyltransferase (2.4.2.7|2.4.2.8|2.4.2.22), encoded by NP_010687.3 or NP_012667.1 or NP_013690.1 or NP_010729.3.
- guanine + H2O + H+ → ammonium + 9H-xanthine in the cytosol. Guanine aminohydrolase (3.5.4.3), encoded by NP_010043.1.
- 2'-deoxyguanosine + phosphate → 2-deoxy-alpha-D-ribose 1-phosphate(2-) + guanine in the cytosol. Deoxyguanosine:orthophosphate ribosyltransferase (2.4.2.1|2.4.2.4), encoded by NP_013310.1.
- L-glutamine zwitterion + H2O + 5-O-phosphonato-alpha-D-ribofuranosyl diphosphate(5-) → L-glutamate + diphosphate(3-) + 5-phospho-beta-D-ribosylaminium(1-) in the cytosol. 5-phosphoribosylamine:diphosphate phospho-D-ribosyltransferase (glutamate-amidating) (2.4.2.14), encoded by NP_014029.1.
- AMP(2-) + ATP(4-) → 2 ADP(3-) in the mitochondrion. ATP:AMP phosphotransferase (2.7.4.3), encoded by NP_011097.3.
- allantoin + H2O → allantoate + H+ in the cytosol. (S)-allantoin amidohydrolase (3.5.2.5), encoded by NP_012293.3.
- allantoate + H2O → (-)-ureidoglycolate + Urea in the cytosol. Allantoate amidinohydrolase (3.5.3.4), encoded by NP_012295.1.
- (-)-ureidoglycolate → glyoxylate + Urea in the cytosol. (S)-ureidoglycolate urea-lyase (glyoxylate-forming) (4.3.2.3), encoded by NP_012295.1.
- adenosine + H2O + H+ → inosine + ammonium in the cytosol. Adenosine aminohydrolase (3.5.4.4), encoded by NP_014258.1.
- 2'-deoxyadenosine + H2O + H+ → 2'-deoxyinosine + ammonium in the cytosol. Deoxyadenosine aminohydrolase (3.5.4.4), encoded by NP_014258.1.
- 2'-deoxyinosine + phosphate → 2-deoxy-alpha-D-ribose 1-phosphate(2-) + hypoxanthine in the cytosol. Deoxyinosine:orthophosphate ribosyltransferase (2.4.2.1|2.4.2.4), encoded by NP_013310.1.
- hypoxanthine + 5-O-phosphonato-alpha-D-ribofuranosyl diphosphate(5-) → IMP(2-) + diphosphate(3-) in the cytosol. IMP:diphosphate phospho-D-ribosyltransferase (2.4.2.8), encoded by NP_010687.3 or NP_012667.1.